Faecimonas_gallistercoris_corn_gapFilled_adapted (ParkinsonLab/Chicken_microbiome): pyrimidine deoxyribonucleotides biosynthesis from CTP
Organism: an organism or community that the file does not name
3 reactions and 12 genes.

reaction | equation | compartment | EC | gene rule | PMID
rxn00062_c0: ATP phosphohydrolase (protein-secreting) | H2O + ATP => Phosphate + H+ + ADP | cytosol | 7.6.2.2, 3.6.3.44 | k141_293_145_1221 and (k141_299_15018_16118 or k141_299_12637_13518 or k141_313_49879_48308 or k141_365_1483_41 or k141_367_13025_13753 or k141_371_4475_6013 or k141_388_43226_43933 or k141_403_9318_11294) and k141_313_48300_46486 and k141_401_16431_19205 | -
rxn01520_c0: 5,10-Methylenetetrahydrofolate:dUMP C-methyltransferase | 5-10-Methylenetetrahydrofolate + dUMP => dTMP + Dihydrofolate | cytosol | 2.1.1.45 | k141_379_17981_18868 | -
rxn11007_c0: TMDSf | 5-10-Methylenetetrahydrofolate + dUMP + FMNH2 <=> H+ + FMN + Tetrahydrofolate + dTMP | cytosol | 2.1.1.45 | k141_379_17981_18868 | -

Genes: k141_293_145_1221, k141_299_15018_16118, k141_299_12637_13518, k141_313_49879_48308, k141_365_1483_41, k141_367_13025_13753, k141_371_4475_6013, k141_388_43226_43933, k141_403_9318_11294, k141_313_48300_46486, k141_401_16431_19205, k141_379_17981_18868